Serinicoccus-marinus (paromita98/RECONSTRUCTION-OF-GENOME-SCALE-METABOLIC-MODEL): retinol biosynthesis
Organism: Serinicoccus marinus
3 reactions.

reaction | equation | compartment | EC | gene rule | PMID
triacylglycerol acylhydrolase | H2O + Triglyceride ⇌ H+ + Carboxylic acid + 1,2-Diacyl-sn-glycerol | cytosol | 3.1.1.34, 3.1.1.3 | - | -
1,2-Diacyl-sn-glycerol acylhydrolase | H2O + 1,2-Diacyl-sn-glycerol ⇌ H+ + Carboxylic acid + Glyceride | cytosol | 3.1.1.34, 3.1.1.3 | - | -
1,2-Diacyl-sn-glycerol acylhydrolase | H2O + 1,2-Diacyl-sn-glycerol ⇌ H+ + Carboxylic acid + 2-Glyceride | cytosol | 3.1.1.34, 3.1.1.3 | - | -